Vitamin B2 metabolism in Morganella morganii
Subsystem of Morganella_morganii_subsp_morganii_KT (opencobra/cobratoolbox), a genome-scale metabolic model of Morganella morganii. It holds 15 reactions and 17 genes.

1. 3,4-Dihydroxy-2-butanone-4-phosphate synthase (DB4PS), EC 4.1.99.12
   D-ribulose 5-phosphate(2-) => H+ + Formate + 3,4-dihydroxy-2-butanone 4-phosphate  (cytosol)
   Genes: 1124991.3.peg.2109

2. riboflavin synthase (RBFSa), EC 2.5.1.78, 2.5.1.9
   3,4-dihydroxy-2-butanone 4-phosphate + 4-(1-D-Ribitylamino)-5-aminouracil => 2 H2O + phosphate + 6,7-Dimethyl-8-(1-D-ribityl)lumazine  (cytosol)
   Genes: 1124991.3.peg.1470

3. riboflavin synthase (RBFSb), EC 2.5.1.9
   2 6,7-Dimethyl-8-(1-D-ribityl)lumazine => Riboflavin + 4-(1-D-Ribitylamino)-5-aminouracil  (cytosol)
   Genes: 1124991.3.peg.609 or 1124991.3.peg.871

4. flavin reductase (NAD) (FLVRx), EC 1.5.1.36, 1.5.1.41
   H+ + NADH + Riboflavin => NAD+ + Reduced riboflavin  (cytosol)
   Genes: g.24411.CDS.2113

5. riboflavin kinase (RBFK), EC 2.7.1.26
   ATP + Riboflavin => H+ + ADP + FMN  (cytosol)
   Genes: 1124991.3.peg.2087

6. FMN adenylyltransferase (FMNAT), EC 2.7.7.2
   H+ + ATP + FMN => Diphosphate + FAD  (cytosol)
   Genes: 1124991.3.peg.2087

7. ferroxidase (FERO), EC 1.16.3.1
   4 H+ + O2 + 4 Fe2+ => 2 H2O + 4 Fe3+  (cytosol)
   Genes: g.24411.CDS.214

8. GTP cyclohydrolase II (GTPCII)
   3 H2O + GTP => 2 H+ + Diphosphate + Formate + 2,5-Diamino-6-hydroxy-4-(5-phosphoribosylamino)-pyrimidine  (cytosol)
   Genes: g.24411.CDS.2930

9. diaminohydroxyphosphoribosylaminopyrimidine deaminase (DHPPDA)
   H2O + H+ + 2,5-Diamino-6-hydroxy-4-(5-phosphoribosylamino)-pyrimidine => Ammonium + 5-Amino-6-(5-phosphoribosylamino)uracil  (cytosol)
   Genes: (g.24411.CDS.1207 and g.24411.CDS.1207) or g.24411.CDS.1593

10. 5-amino-6-(5-phosphoribosylamino)uracil reductase (APRAUR), EC 1.1.1.193
   H+ + NADPH + 5-Amino-6-(5-phosphoribosylamino)uracil => NADP+ + 5-Amino-6-(5-phosphoribitylamino)uracil  (cytosol)
   Genes: 1124991.3.peg.1469

11. pyrimidine phosphatase (PMDPHT), EC 3.1.3.-, 3.1.3.104
   H2O + 5-Amino-6-(5-phosphoribitylamino)uracil => phosphate + 4-(1-D-Ribitylamino)-5-aminouracil  (cytosol)
   Genes: unknown gene

12. GTP cyclohydrolase II (25drapp) (GTPCII2), EC 3.5.4.25
   3 H2O + GTP => 2 H+ + Diphosphate + Formate + 2,5-Diamino-6-(ribosylamino)-4-(3H)-pyrimidinone 5-phosphate  (cytosol)
   Genes: 1124991.3.peg.2994

13. diaminohydroxyphosphoribosylaminopryrimidine deaminase (25drapp) (DHPPDA2), EC 3.5.4.26
   H2O + H+ + 2,5-Diamino-6-(ribosylamino)-4-(3H)-pyrimidinone 5-phosphate => Ammonium + 5-Amino-6-(5-phosphoribosylamino)uracil  (cytosol)
   Genes: 1124991.3.peg.1469 or 1124991.3.peg.2507

14. GTP diphosphokinase (GTPDPK), EC 2.7.6.5
   ATP + GTP => H+ + AMP + Guanosine 3-diphosphate 5-triphosphate  (cytosol)
   Genes: g.24411.CDS.1695 or g.24411.CDS.1102

15. 5-nucleotidase (dTMP) (NTD5_a), EC 3.1.3.35, 3.1.3.5, 3.1.3.89
   H2O + NMN => phosphate + N-Ribosylnicotinamide  (cytosol)
   Genes: g.24411.CDS.1310 or g.24411.CDS.387

Genes: 1124991.3.peg.1469, 1124991.3.peg.2109, g.24411.CDS.1207, g.24411.CDS.1593, 1124991.3.peg.2507, g.24411.CDS.214, g.24411.CDS.2113, 1124991.3.peg.2087, g.24411.CDS.2930, 1124991.3.peg.2994, g.24411.CDS.1695, g.24411.CDS.1102, g.24411.CDS.1310, g.24411.CDS.387, 1124991.3.peg.1470, 1124991.3.peg.609, 1124991.3.peg.871